Valine, leucine, and isoleucine metabolism in Saccharomyces cerevisiae S288C
Subsystem of Results_151015_negative_control_0.25_iMM904_NADcorrected_1127_FTHFLm_YPD (tlawrence3/Tasmanian-Devil), a genome-scale metabolic model of Saccharomyces cerevisiae S288C. It holds 9 reactions and 7 genes.
The model file names no subsystems; reactions are grouped by the subsystem or pathway that their identifiers have in BiGG, VMH, KEGG or MetaCyc, so a group may be only a fragment of its pathway.

1. 2 aceto 2 hydroxybutanoate synthase  mitochondrial, EC 2.2.1.6
   2_Oxobutanoate + H + Pyruvate => S 2 Aceto 2 hydroxybutanoate + CO2  (mitochondrion)
   Genes: ILV6 [YCL009C] and ILV2 [YMR108W]

2. Ketol acid reductoisomerase  2 Aceto 2 hydroxybutanoate   mitochondrial, EC 1.1.1.86
   S 2 Aceto 2 hydroxybutanoate + H + Nicotinamide adenine dinucleotide phosphate reduced => R 2 3 Dihydroxy 3 methylpentanoate + Nicotinamide adenine dinucleotide phosphate  (mitochondrion)
   Genes: ILV5 [YLR355C]

3. Dihydroxy acid dehydratase  2 3 dihydroxy 3 methylpentanoate   mitochondrial, EC 4.2.1.9
   R 2 3 Dihydroxy 3 methylpentanoate => S 3 Methyl 2 oxopentanoate + H2O  (mitochondrion)
   Genes: ILV3 [YJR016C]

4. Isoleucine transaminase  mitochondrial, EC 2.6.1.42
   2_Oxoglutarate + L_Isoleucine <=> S 3 Methyl 2 oxopentanoate + L_Glutamate  (mitochondrion)
   Genes: BAT1 [YHR208W]

5. Acetolactate synthase  mitochondrial, EC 2.2.1.6
   H + 2 Pyruvate => S 2 Acetolactate + CO2  (mitochondrion)
   Genes: ILV6 [YCL009C] and ILV2 [YMR108W]

6. Acetohydroxy acid isomeroreductase  mitochondrial, EC 1.1.1.383, 1.1.1.86
   S 2 Acetolactate + H + Nicotinamide adenine dinucleotide phosphate reduced => R 2 3 Dihydroxy 3 methylbutanoate + Nicotinamide adenine dinucleotide phosphate  (mitochondrion)
   Genes: ILV5 [YLR355C]

7. Dihydroxy acid dehydratase  2 3 dihydroxy 3 methylbutanoate   mitochondrial, EC 4.2.1.9
   R 2 3 Dihydroxy 3 methylbutanoate => 3 Methyl 2 oxobutanoate + H2O  (mitochondrion)
   Genes: ILV3 [YJR016C]

8. L-threonine deaminase, EC 4.3.1.19
   L_Threonine => 2_Oxobutanoate + Ammonium  (cytosol)
   Genes: CHA1 [YCL064C] or SRY1 [YKL218C]

9. Valine transaminase  mitochondiral, EC 2.6.1.42, 2.6.1.6
   2_Oxoglutarate + L_Valine => 3 Methyl 2 oxobutanoate + L_Glutamate  (mitochondrion)
   Genes: BAT1 [YHR208W]

Genes: ILV6, ILV2, ILV3, BAT1, ILV5, CHA1, SRY1